AGORA2 Staphylococcus epidermidis NIHLM021: Pentose and glucuronate interconversions
Organism: Staphylococcus epidermidis NIHLM021
9 reactions and 13 genes.

- D-Arabinonate ⇌ 2-Dehydro-3-deoxy-D-xylonate + Water in the cytosol. D-Arabinonate hydro-lyase, encoded by EQW00_RS08755.
- L-arabinitol + Nicotinamide adenine dinucleotide phosphate ⇌ L-arabinose + proton + Nicotinamide adenine dinucleotide phosphate - reduced in the cytosol. L-arabinitol:NADP oxidoreductase (EC 1.1.1.21), encoded by HMPREF9982_RS10525 or HMPREF9982_RS08970. MetaNetX MNXR757.
- L-arabinose ⇌ L-Ribulose in the cytosol. L-arabinose isomerase (EC 5.3.1.4), encoded by HMPREF9982_RS02670 or manA or EQW00_RS03985. MetaNetX MNXR5440.
- 2-Dehydro-3-deoxy-D-gluconate + ATP → 2-Dehydro-3-deoxy-D-gluconate 6-phosphate + ADP + proton in the cytosol. 2-dehydro-3-deoxygluconokinase (EC 2.7.1.178, 2.7.1.45), encoded by HMPREF9982_RS02195.
- D-ribose ⇌ D-ribulose in the cytosol. D ribose aldose ketose isomerase, encoded by HMPREF9982_RS04230. MetaNetX MNXR71594.
- L-Galactono-1,4-lactone + O2 ⇌ L-ascorbate + Hydrogen peroxide + proton in the cytosol. L-Galactono-1,4-lactone:oxygen 3-oxidoreductase, encoded by hemY.
- ATP + D-Galacturonate ⇌ ADP + D-Galacturonate 1-phosphate in the cytosol. ATP:D-galacturonate 1-phosphotransferase, encoded by udk.
- L-Ribulose 5-phosphate ⇌ L-Xylulose 5-phosphate in the cytosol. L-ribulose-5-phosphate 3-epimerase (EC 5.1.3.22, 5.-.-.-), encoded by 979212.3.115_38.peg. MetaNetX MNXR5347.
- aldehydo-D-xylose ⇌ D-xylulose in the cytosol. xylose isomerase (EC 5.3.1.5), encoded by EQW00_RS09345 or HMPREF9982_RS09510. MetaNetX MNXR93714.